A KEGG organism pathway
Organism: Enterobacter hormaechei NCTC 9394 (Prokaryotes > Bacteria > Enterobacteria > Enterobacter)
Derived from the reference map by orthology, which does not show that the pathway is active here.

## Reactions
alpha-D-Galactose => alpha-D-Galactose 1-phosphate. ATP + alpha-D-Galactose <=> ADP + alpha-D-Galactose 1-phosphate (R01092, EC 2.7.1.6). Catalysed by galactokinase: ENC_19850.
D-Galactonate => 2-Dehydro-3-deoxy-D-galactonate. D-Galactonate <=> 2-Dehydro-3-deoxy-D-galactonate + H2O (R03033, EC 4.2.1.6). Catalysed by galactonate dehydratase: ENC_03830.
2-Dehydro-3-deoxy-D-galactonate => 2-Dehydro-3-deoxy-6-phospho-D-galactonate. ATP + 2-Dehydro-3-deoxy-D-galactonate <=> ADP + 2-Dehydro-3-deoxy-6-phospho-D-galactonate (R03387, EC 2.7.1.58). Catalysed by 2-dehydro-3-deoxygalactonokinase: ENC_03860.
D-Tagatose 6-phosphate <=> D-Tagatose 1,6-bisphosphate. D-Tagatose 6-phosphate + ATP <=> D-Tagatose 1,6-bisphosphate + ADP (R03236, EC 2.7.1.11). Catalysed by 6-phosphofructokinase 1: ENC_00770; 6-phosphofructokinase 2: ENC_14230.
D-Tagatose 1,6-bisphosphate <=> Glycerone phosphate + D-Glyceraldehyde 3-phosphate (R01069, EC 4.1.2.40). Catalysed by tagatose 1,6-diphosphate aldolase GatY/KbaY: ENC_33800; D-tagatose-1,6-bisphosphate aldolase subunit GatZ/KbaZ: ENC_33750.
D-Tagatose 6-phosphate <=> D-Tagatose 1,6-bisphosphate. CTP + D-Tagatose 6-phosphate <=> CDP + D-Tagatose 1,6-bisphosphate (R03237, EC 2.7.1.11). Catalysed by 6-phosphofructokinase 1: ENC_00770; 6-phosphofructokinase 2: ENC_14230.
D-Tagatose 6-phosphate <=> D-Tagatose 1,6-bisphosphate. UTP + D-Tagatose 6-phosphate <=> UDP + D-Tagatose 1,6-bisphosphate (R03238, EC 2.7.1.11). Catalysed by 6-phosphofructokinase 1: ENC_00770; 6-phosphofructokinase 2: ENC_14230.
D-Tagatose 6-phosphate <=> D-Tagatose 1,6-bisphosphate. ITP + D-Tagatose 6-phosphate <=> IDP + D-Tagatose 1,6-bisphosphate (R03239, EC 2.7.1.11). Catalysed by 6-phosphofructokinase 1: ENC_00770; 6-phosphofructokinase 2: ENC_14230.
D-Galactose <=> D-Tagatose (R13545, EC 5.3.1.4). Catalysed by L-arabinose isomerase: ENC_45750.
Lactose => alpha-D-Glucose + D-Galactose. Lactose + H2O <=> alpha-D-Glucose + D-Galactose (R01678, EC 3.2.1.23). Catalysed by evolved beta-galactosidase subunit alpha: ENC_38170; evolved beta-galactosidase subunit beta: ENC_38160.
alpha-D-Glucose <=> alpha-D-Glucose 6-phosphate. ATP + alpha-D-Glucose <=> ADP + alpha-D-Glucose 6-phosphate (R01786, EC 2.7.1.2). Catalysed by glucokinase: ENC_38610.
alpha-D-Galactosyl-(1->3)-1D-myo-inositol <=> D-Galactose + myo-Inositol. alpha-D-Galactosyl-(1->3)-1D-myo-inositol + H2O <=> myo-Inositol + D-Galactose (R01194, EC 3.2.1.22). Catalysed by alpha-galactosidase: ENC_00550.
Raffinose => Sucrose. Raffinose + H2O <=> D-Galactose + Sucrose (R01103, EC 3.2.1.22). Catalysed by alpha-galactosidase: ENC_00550.
Sucrose => D-Glucose + D-Fructose. Sucrose + H2O <=> D-Fructose + D-Glucose (R00801, EC 3.2.1.20, 3.2.1.26). Catalysed by alpha-glucosidase: ENC_18950, ENC_23600; beta-fructofuranosidase: ENC_10160.
Raffinose => Melibiose. Raffinose + H2O <=> Melibiose + D-Fructose (R02410, EC 3.2.1.26). Catalysed by beta-fructofuranosidase: ENC_10160.
Melibiose => D-Galactose + D-Glucose. Melibiose + H2O <=> D-Galactose + D-Glucose (R01101, EC 3.2.1.22). Catalysed by alpha-galactosidase: ENC_00550.
Stachyose => D-Galactose + Raffinose. Stachyose + H2O <=> Raffinose + D-Galactose (R03634, EC 3.2.1.22). Catalysed by alpha-galactosidase: ENC_00550.
Stachyose => D-Gal alpha 1->6D-Gal alpha 1->6D-Glucose. Stachyose + H2O <=> D-Gal alpha 1->6D-Gal alpha 1->6D-Glucose + D-Fructose (R03635, EC 3.2.1.26). Catalysed by beta-fructofuranosidase: ENC_10160.
D-Gal alpha 1->6D-Gal alpha 1->6D-Glucose => Melibiose + D-Galactose. D-Gal alpha 1->6D-Gal alpha 1->6D-Glucose + H2O <=> D-Galactose + Melibiose (R05549, EC 3.2.1.22). Catalysed by alpha-galactosidase: ENC_00550.
D-Glucose 1-phosphate <=> UDP-glucose. UTP + D-Glucose 1-phosphate <=> Diphosphate + UDP-glucose (R00289, EC 2.7.7.9). Catalysed by UTP--glucose-1-phosphate uridylyltransferase: ENC_07940, ENC_41240.
D-Glucose 1-phosphate <=> alpha-D-Glucose 6-phosphate (R00959, EC 5.4.2.2). Catalysed by phosphoglucomutase: ENC_20380.
3-beta-D-Galactosyl-sn-glycerol <=> Glycerol + D-Galactose. 3-beta-D-Galactosyl-sn-glycerol + H2O <=> D-Galactose + Glycerol (R01104, EC 3.2.1.22). Catalysed by alpha-galactosidase: ENC_00550.
Epimelibiose <=> D-Mannose + D-Galactose. Epimelibiose + H2O <=> D-Mannose + D-Galactose (R01329, EC 3.2.1.22). Catalysed by alpha-galactosidase: ENC_00550.
Melibiitol <=> D-Sorbitol + D-Galactose. Melibiitol + H2O <=> D-Sorbitol + D-Galactose (R02926, EC 3.2.1.22). Catalysed by alpha-galactosidase: ENC_00550.
N-Acetyl-D-galactosamine => N-Acetyl-D-galactosamine 6-phosphate. N-Acetyl-D-galactosamine + Protein N(pi)-phospho-L-histidine <=> N-Acetyl-D-galactosamine 6-phosphate + Protein histidine (R08366, EC 2.7.1.-). Catalysed by N-acetylgalactosamine PTS system EIIB component: ENC_33760.
D-Galactosamine 6-phosphate => D-Tagatose 6-phosphate. D-Galactosamine 6-phosphate + H2O <=> D-Tagatose 6-phosphate + Ammonia (R08365, EC 3.5.99.-). Catalysed by D-galactosamine 6-phosphate deaminase/isomerase: ENC_33790.

This pathway is Galactose metabolism - Enterobacter hormaechei NCTC 9394.
KEGG pathway eclo00052
Class: Metabolism > Carbohydrate metabolism
